One subsystem of Escherichia_coli_str__K-12_substr__MG1655_SEED_model (Waschina/gapseqEval), a genome-scale metabolic model of Escherichia coli: 7 reactions and 7 genes.
The model file names no subsystems; reactions are grouped by the subsystem or pathway that their identifiers have in BiGG, VMH, KEGG or MetaCyc, so a group may be only a fragment of its pathway.

1. galactarate hydro lyase 5 dehydro 4 deoxy D glucarate forming, EC 4.2.1.42
   D-Mucic acid → H2O + 5-Dehydro-4-deoxy-D-glucarate  (cytosol_0)
   Genes: fig|511145.696.peg.613 or (fig|511145.696.peg.4580 or fig|511145.696.peg.1757)

2. 5-Dehydro-4-deoxy-D-glucarate tartronate-semialdehyde-lyase, EC 4.1.2.20
   5-Dehydro-4-deoxy-D-glucarate ⇌ Pyruvate + Tartronate semialdehyde  (cytosol_0)
   Genes: fig|511145.696.peg.616

3. rxn02346, EC 4.1.2.20
   Pyruvate + Tartronate semialdehyde ⇌ 2-Dehydro-3-deoxy-D-glucarate  (cytosol_0)
   Genes: fig|511145.696.peg.616

4. D-glucarate hydro-lyase, EC 4.2.1.40
   D-Glucarate → H2O + 2-Dehydro-3-deoxy-D-glucarate  (cytosol_0)
   Genes: fig|511145.696.peg.967

5. D-Glucarate hydro-lyase, EC 4.2.1.40
   D-Glucarate → H2O + 5-Dehydro-4-deoxy-D-glucarate  (cytosol_0)
   Genes: fig|511145.696.peg.967

6. rxn07493, EC 2.7.7.-, 2.7.7.69
   Phosphate + H+ + GDP-L-galactose ⇌ GDP + L-Galactose 1-phosphate  (cytosol_0)
   Genes: fig|511145.696.peg.685

7. 2-Dehydro-3-deoxy-L-arabinonate hydro-lyase, EC 4.2.1.141, 4.2.1.43
   2-Dehydro-3-deoxy-L-pentonate → H2O + 2,5-Dioxopentanoate  (cytosol_0)
   Genes: fig|511145.696.peg.1744

Genes: fig|511145.696.peg.613, fig|511145.696.peg.4580, fig|511145.696.peg.1757, fig|511145.696.peg.967, fig|511145.696.peg.616, fig|511145.696.peg.685, fig|511145.696.peg.1744

Subsystem: Ascorbate and aldarate metabolism